Valine, leucine and isoleucine biosynthesis in Phocaeicola plebeius DSM 17135
Subsystem of Bacteroides_plebeius_DSM_17135_SEED_model (LuisSoares/MMinte), a genome-scale metabolic model of Phocaeicola plebeius DSM 17135. It holds 10 reactions and 6 genes.
The model file names no subsystems; reactions are grouped by the subsystem or pathway that their identifiers have in BiGG, VMH, KEGG or MetaCyc, so a group may be only a fragment of its pathway.

- H2O + Acetyl-CoA + 3-Methyl-2-oxobutanoate => CoA + H+ + 2-Isopropylmalate in the cytosol_0. acetyl CoA 3 methyl 2 oxobutanoate C acetyltransferase thioester hydrolysing carboxymethyl forming (EC 2.3.3.13, 4.1.3.12), encoded by fig|484018.6.peg.1561.
- 2-Isopropylmalate <=> H2O + 2-Isopropylmaleate in the cytosol_0. 2-Isopropylmalate hydro-lyase (EC 4.2.1.33), encoded by fig|484018.6.peg.1563 or fig|484018.6.peg.1562 or (fig|484018.6.peg.1562 and fig|484018.6.peg.1563).
- 3-Isopropylmalate <=> H2O + 2-Isopropylmaleate in the cytosol_0. 3-Isopropylmalate hydro-lyase (EC 4.2.1.33), encoded by fig|484018.6.peg.1563 or fig|484018.6.peg.1562 or (fig|484018.6.peg.1562 and fig|484018.6.peg.1563).
- 2-Aceto-2-hydroxybutanoate <=> (R)-3-Hydroxy-3-methyl-2-oxopentanoate in the cytosol_0. (S)-2-Aceto-2-hydroxybutanoate:NADP+ oxidoreductase (isomerizing) (EC 1.1.1.86, 5.4.99.3), encoded by fig|484018.6.peg.2453 or fig|484018.6.peg.2453.
- NADP + 2,3-Dihydroxy-3-methylvalerate <=> NADPH + H+ + (R)-3-Hydroxy-3-methyl-2-oxopentanoate in the cytosol_0. 2 3 Dihydroxy 3 methylpentanoate NADP oxidoreductase isomerizing (EC 1.1.1.86), encoded by fig|484018.6.peg.2453 or fig|484018.6.peg.2453.
- NAD + 3-Isopropylmalate <=> NADH + H+ + 2-isopropyl-3-oxosuccinate in the cytosol_0. 3-Isopropylmalate:NAD+ oxidoreductase (EC 1.1.1.85), encoded by fig|484018.6.peg.1565 or fig|484018.6.peg.1565.
- H+ + 2-isopropyl-3-oxosuccinate => CO2 + 4MOP in the cytosol_0. 2-Oxo-4-methyl-3-carboxypentanoate decarboxylation, encoded by fig|484018.6.peg.1565.
- 2,3-Dihydroxy-3-methylvalerate => H2O + 3MOP in the cytosol_0. 2 3 Dihydroxy 3 methylpentanoate hydro lyase (EC 4.2.1.9), encoded by fig|484018.6.peg.2449.
- NADH + CO2 + 2-Oxobutyrate <=> NAD + D-erythro-3-Methylmalate in the cytosol_0. 2R 3S 3 methylmalate NAD oxidoreductase (EC 1.1.1.85), encoded by fig|484018.6.peg.1565.
- NADP + 2,3-Dihydroxy-isovalerate <=> NADPH + H+ + 2-Oxo-3-hydroxyisovalerate in the cytosol_0. 2 3 Dihydroxy 3 methylbutanoate NADP oxidoreductase isomerizing (EC 1.1.1.86), encoded by fig|484018.6.peg.2453 or fig|484018.6.peg.2453.